One subsystem of 1263762.3 (emmamglass/PATHGENN), a genome-scale metabolic model of Mycoplasmoides pneumoniae 85084: 3 reactions and 3 genes.
The model file names no subsystems; reactions are grouped by the subsystem or pathway that their identifiers have in BiGG, VMH, KEGG or MetaCyc, so a group may be only a fragment of its pathway.
Identifiers like mdv:C5Q96_00430 are KEGG genes, often of other species, which seem to stand in for this genome's matching genes.

1. 2-keto-4-methylthiobutyrate transamination, EC 2.6.1.5, 2.6.1.57
   4-methylthio 2-oxobutyrate + L-Glutamate <-> L-Methionine + 2-Oxoglutarate  (cytosol)
   Genes: mdv:C5Q96_00430

2. Methionine Adenosyltransferase, EC 2.5.1.6
   H2O + ATP + L-Methionine -> S-Adenosyl-L-methionine + Phosphate + PPi + H+  (cytosol)
   Genes: mpn:MPN060

3. 3-Mercaptolactate:NAD+ oxidoreductase, EC 1.1.1.27
   3-Mercaptolactate + NAD <-> Mercaptopyruvate + NADH + H+  (cytosol)
   Genes: mpn:MPN674

Genes: mdv:C5Q96_00430, mpn:MPN060, mpn:MPN674

Subsystem: Cysteine and methionine metabolism